Path2Models BMID000000140560: Starch and sucrose metabolism
Organism: Geobacillus thermoleovorans CCB_US3_UF5
22 reactions and 31 genes.
The model assigns no subsystems; reactions are grouped by the KEGG pathway of their KEGG reaction, so a group may be only a fragment of its pathway. Arrows are two-way because the pipeline did not curate directions.

1. alpha-D-Glucose 6-phosphate ketol-isomerase (MNXR35757_i), EC 5.3.1.9
   beta-D-fructofuranose 6-phosphate(2-) ⇌ alpha-D-glucose 6-phosphate(2-)  (intracellular)
   Genes: GTCCBUS3UF5_32730 or MetaCyc_GJY8_3354_MONOMER

2. alpha-D-Glucose 1-phosphate 1,6-phosphomutase (MNXR34277_i), EC 5.4.2.10, 5.4.2.2, 5.4.2.5, 5.4.2.6, 5.4.2.8
   alpha-D-glucose 6-phosphate(2-) ⇌ alpha-D-glucose 1-phosphate(2-)  (intracellular)
   Genes: GTCCBUS3UF5_4640 or GTCCBUS3UF5_6280 or MetaCyc_GJY8_691_MONOMER

3. UTP:alpha-D-glucose-1-phosphate uridylyltransferase (MNXR37123_i), EC 2.7.7.9
   H(+) + diphosphate(3-) + UDP-D-glucose(2-) ⇌ H(+) + UTP (3-) + alpha-D-glucose 1-phosphate(2-)  (intracellular)
   Genes: GTCCBUS3UF5_36800 or GTCCBUS3UF5_9110 or MetaCyc_GJY8_974_MONOMER or MetaCyc_GJY8_3760_MONOMER

4. ATP:alpha-D-glucose-1-phosphate adenylyltransferase (MNXR33815_i), EC 2.7.7.27
   H(+) + ATP + alpha-D-glucose 1-phosphate(2-) ⇌ diphosphate(3-) + ADP-D-glucose  (intracellular)
   Genes: GTCCBUS3UF5_32420 or GTCCBUS3UF5_32430 or MetaCyc_GJY8_3306_MONOMER

5. ADP-glucose:1,4-alpha-D-glucan 4-alpha-D-glucosyltransferase (MNXR59368_i), EC 2.4.1.21
   linear maltodextrin + ADP ⇌ ADP-D-glucose + linear maltodextrin  (intracellular)
   Genes: GTCCBUS3UF5_32410

6. 1,4-alpha-D-Glucan:1,4-alpha-D-glucan 6-alpha-D-(1,4-alpha-D-glucano)-transferase (MNXR59322_i), EC 2.4.1.18
   linear maltodextrin ⇌ starch  (intracellular)
   Genes: GTCCBUS3UF5_32440

7. 1,4-alpha-D-Glucan glucanohydrolase (MNXR14946_i), EC 3.2.1.1
   starch ⇌ starch + H2O  (intracellular)
   Genes: GTCCBUS3UF5_7870

8. 1,4-alpha-D-Glucan:orthophosphate alpha-D-glucosyltransferase (MNXR59323_i), EC 2.4.1.1
   linear maltodextrin + alpha-D-glucose 1-phosphate(2-) ⇌ starch + phosphate  (intracellular)
   Genes: GTCCBUS3UF5_32400

9. 1,4-alpha-D-Glucan:1,4-alpha-D-glucan 4-alpha-D-glycosyltransferase (MNXR59801_i), EC 2.4.1.25
   maltose ⇌ D-glucopyranose + linear maltodextrin  (intracellular)
   Genes: GTCCBUS3UF5_6820

10. alpha,alpha-trehalose glucohydrolase (MNXR5123_i), EC 3.2.1.28
   alpha,alpha-trehalose + H2O ⇌ 2 D-glucopyranose  (intracellular)
   Genes: GTCCBUS3UF5_19390

11. alpha,alpha-Trehalose-6-phosphate phosphoglucohydrolase (MNXR55962_i), EC 3.2.1.122, 3.2.1.93
   H2O + alpha,alpha-trehalose 6-phosphate(2-) ⇌ D-glucopyranose + beta-D-glucose 6-phosphate(2-)  (intracellular)
   Genes: GTCCBUS3UF5_20240

12. beta-D-Glucose 1-phosphate 1,6-phosphomutase (MNXR6562_i), EC 5.4.2.6
   beta-D-glucose 1-phosphate(2-) ⇌ beta-D-glucose 6-phosphate(2-)  (intracellular)

13. ATP:alpha-D-glucose 6-phosphotransferase (MNXR14890_i), EC 2.7.1.1, 2.7.1.2
   H(+) + alpha-D-glucose 6-phosphate(2-) + ADP ⇌ ATP + alpha-D-glucose  (intracellular)
   Genes: GTCCBUS3UF5_27560

14. sucrose alpha-glucohydrolase (MNXR11052_i), EC 3.2.1.20, 3.2.1.21, 3.2.1.22, 3.2.1.26, 3.2.1.48
   sucrose + H2O ⇌ beta-D-fructofuranose + alpha-D-glucose  (intracellular)
   Genes: GTCCBUS3UF5_6820

15. maltose glucohydrolase (MNXR14508_i), EC 3.2.1.20
   maltose + H2O ⇌ 2 alpha-D-glucose  (intracellular)
   Genes: GTCCBUS3UF5_6820

16. alpha-D-Glucose 6-phosphate phosphohydrolase (MNXR14892_i), EC 3.1.3.9
   H2O + alpha-D-glucose 6-phosphate(2-) ⇌ phosphate + alpha-D-glucose  (intracellular)
   Genes: GTCCBUS3UF5_27560

17. ATP:D-fructose 6-phosphotransferase (MNXR35952_i), EC 2.7.1.1, 2.7.1.4
   H(+) + ADP + beta-D-fructofuranose 6-phosphate(2-) ⇌ beta-D-fructofuranose + ATP  (intracellular)
   Genes: GTCCBUS3UF5_35900 or MetaCyc_GJY8_3671_MONOMER

18. UDP-glucose:NAD+ 6-oxidoreductase (MNXR24865_i), EC 1.1.1.22
   H2O + UDP-D-glucose(2-) + 2 NAD(+) ⇌ 3 H(+) + 2 NADH(2-) + UDP-alpha-D-glucuronate(3-)  (intracellular)
   Genes: GTCCBUS3UF5_10000 or GTCCBUS3UF5_36490 or GTCCBUS3UF5_37220 or MetaCyc_GJY8_1059_MONOMER or MetaCyc_GJY8_3802_MONOMER

19. UDP-glucuronate 4-epimerase (MNXR5459_i), EC 5.1.3.6
   UDP-alpha-D-galacturonate ⇌ UDP-alpha-D-glucuronate(3-)  (intracellular)
   Genes: GTCCBUS3UF5_37230

20. R02780 (MNXR15148_i), EC 2.7.1.69
   2 H(+) + alpha,alpha-trehalose 6-phosphate(2-) + Protein histidine ⇌ alpha,alpha-trehalose + Protein N(pi)-phospho-L-histidine  (intracellular)
   Genes: GTCCBUS3UF5_20250 or GTCCBUS3UF5_38570

21. Protein-N(pai)-phosphohistidine:sugar N(pai)-phosphotransferase (MNXR15560_i), EC 2.7.1.69
   2 H(+) + maltose 6'-phosphate(2-) + Protein histidine ⇌ maltose + Protein N(pi)-phospho-L-histidine  (intracellular)
   Genes: GTCCBUS3UF5_38570

22. 1,4-(1,3;1,4)-beta-D-Glucan 4-glucanohydrolase (MNXR35779_i), EC 3.2.1.4, 3.2.1.91
   H2O + Cellulose ⇌ cellobiose + Cellulose  (intracellular)
   Genes: GTCCBUS3UF5_30560